Path2Models BMID000000141015: Polycyclic aromatic hydrocarbon degradation
Organism: Shewanella sp. (strain MR-4)
5 reactions and 2 genes.
The model assigns no subsystems; reactions are grouped by the KEGG pathway of their KEGG reaction, so a group may be only a fragment of its pathway. Arrows are two-way because the pipeline did not curate directions.

reaction | equation | compartment | EC | gene rule | PMID
MNXR16241_i: phenanthrene 9,10-monooxygenase | H2O + 9,10-epoxy-9,10-dihydrophenanthrene + NAD(+) <=> H(+) + NADH(2-) + phenanthrene + dioxygen | intracellular | 1.14.13.- | Shewmr4_3332 | -
MNXR16243_i: R05655 | H2O + 1-phenanthrol + NAD(+) <=> H(+) + NADH(2-) + phenanthrene + dioxygen | intracellular | 1.14.13.- | Shewmr4_3332 | -
MNXR16242_i: phenanthrene 1,2-monooxygenase | H2O + 1,2-epoxy-1,2-dihydrophenanthrene + NAD(+) <=> H(+) + NADH(2-) + phenanthrene + dioxygen | intracellular | 1.14.13.- | Shewmr4_3332 | -
MNXR4119_i: Protocatechuate:oxygen 3,4-oxidoreductase (decyclizing) | 2 H(+) + 3-carboxy-cis,cis-muconate(3-) <=> 3,4-dihydroxybenzoate + dioxygen | intracellular | 1.13.11.3 | - | -
MNXR17566_i: R07804 | 2 H(+) + 3,4-dihydroxyfluorene <=> (+)-(3S,4R)-3,4-dihydroxy-3,4-dihydrofluorene | intracellular | 1.3.1.- | Shewmr4_3730 | -

Genes: Shewmr4_3332, Shewmr4_3730